ABC transporters - Burkholderia mallei ATCC 23344
KEGG pathway bma02010
Organism: Burkholderia mallei ATCC 23344 (Prokaryotes > Bacteria > Betaproteobacteria > Burkholderia)
Projected from a reference pathway through KEGG orthologs, so not all of it need apply to this organism.
Class: Environmental Information Processing > Membrane transport

The ATP-binding cassette (ABC) transporters form one of the largest known protein families, and are widespread in bacteria, archaea, and eukaryotes. They couple ATP hydrolysis to active transport of a wide variety of substrates such as ions, sugars, lipids, sterols, peptides, proteins, and drugs. The structure of a prokaryotic ABC transporter usually consists of three components; typically two integral membrane proteins each having six transmembrane segments, two peripheral proteins that bind and hydrolyze ATP, and a periplasmic (or lipoprotein) substrate-binding protein. Many of the genes for the three components form operons as in fact observed in many bacterial and archaeal genomes. On the other hand, in a typical eukaryotic ABC transporter, the membrane spanning protein and the ATP-binding protein are fused, forming a multi-domain protein with the membrane-spanning domain (MSD) and the nucleotide-binding domain (NBD).

## Interactions and regulation (reference wiring, genes placed by orthology)
- Key: -> activation, -| inhibition, => induced expression, =| repressed expression, --- binding, -+- dissociation, ..> indirect effect, -/- lost interaction, ... state change.
- Sulfate/Thiosulfate is linked to the complex of cysA + cysW (relation type not given)
- Orthophosphate is linked to the complex of pstB + pstC + pstS (relation type not given)
- L-Lysine/L-Arginine/L-Ornithine is linked to the complex of BMA0598 [argT]/BMA2972 [argT]/BMAA1496 [argT] + hisQ + hisM/BMA0588 [hisM]/BMA0745 [hisM] + hisP/BMA0589 [hisP]/BMA0744 [hisP] (relation type not given)
- L-Glutamine is linked to the complex of glnQ + glnP + glnH (relation type not given)
- Orthophosphoric monoester is linked to the complex of phnC + phnE (relation type not given)
- L-Histidine is linked to the complex of hisP/BMA0589 [hisP]/BMA0744 [hisP] + hisQ + hisM/BMA0588 [hisM]/BMA0745 [hisM] + BMA0747 [hisJ] (relation type not given)
- Capsular polysaccharide is linked to the complex of BMA2305 [kpsM] + BMA2304 [kpsT] (relation type not given)
- Lipopolysaccharide is linked to the complex of BMA1985 [wzt] + BMA1986 [wzm] (relation type not given)
- Taurine is linked to the complex of tauB + tauC + tauA (relation type not given)
- Alkanesulfonate is linked to the complex of ssuB/BMA2679 [ssuB] + ssuC/BMA2678 [ssuC] + BMA2680 [ssuA]/BMAA1303 [ssuA] (relation type not given)
- L-Glutamate/L-Aspartate is linked to the complex of gltL + gltK (relation type not given)
- Lipo-oligosaccharide is linked to the complex of nodI + nodJ (relation type not given)
- Fe3+ is linked to the complex of BMA1779 [afuC]/BMAA1130 [afuC] + BMA1778 [afuB] + BMA1777 [afuA]/BMAA1128 [afuA] (relation type not given)
- Molybdate is linked to the complex of modC + modB + modA (relation type not given)
- L-Cystine is linked to the complex of BMA2136 [tcyC] + BMA1255 [tcyB]/BMA2135 [tcyB] + BMA1254 [tcyA]/BMA2134 [tcyA] (relation type not given)
- Lipoprotein is linked to the complex of BMA1695 [lolD] + BMA1696 [lolC_E_F] (relation type not given)
- Putrescine is linked to the complex of potI + potG + potF (relation type not given)
- 2-Aminoethylphosphonate is linked to the complex of BMAA0858 [phnV] + BMAA0856 [phnT] + BMAA0855 [phnS] + BMAA0857 [phnU] (relation type not given)
- Lipopolysaccharide is linked to the complex of BMA3107 [lptB] + BMA0670 [lptG] + BMA0671 [lptF] (relation type not given)
- Maltose/Maltodextrin is linked to BMA0337 [malK]/BMA2126 [msmX]/BMAA1077 [msmX] (relation type not given)
- Betaine/Choline/L-Proline is linked to the complex of proV + BMAA0565 [proW] + BMAA0480 [proX] group (BMAA0480 [proX], BMAA0485 [proX], BMAA0490 [proX], BMAA0567 [proX]) (relation type not given)
- Betaine/Choline/L-Proline is linked to the complex of BMA1140 [opuA] + BMA1139 [opuBD]/BMA1141 [opuBD] + BMA1138 [opuC] (relation type not given)
- Galactose oligosaccharide/Cyclomaltodextrin/Maltodextrin is linked to BMA0337 [malK]/BMA2126 [msmX]/BMAA1077 [msmX] (relation type not given)
- L-Valine/L-Leucine/L-Isoleucine is linked to the complex of BMA0909 [livF] group (BMA0909 [livF], BMA1970 [livF], BMA2669 [livF], BMA2943 [livF]) + BMA0908 [livG] group (BMA0908 [livG], BMA2942 [livG], BMA2668 [livG], BMA2934 [livG]) + BMA0908 [livG]/BMA1972 [livM]/BMA2942 [livG] + BMA0907 [livH] group (BMA0907 [livH], BMA2666 [livH], BMA2937 [livH], BMA2941 [livH]) + BMA0572 [livK] group (BMA0572 [livK], BMA1153 [livK], BMA1836 [livK], BMA2665 [livK], BMA2901 [livK], BMA2936 [livK], BMA2940 [livK], BMA2966 [livK], BMAA0660 [livK]) (relation type not given)
- Melibiose/Raffinose/Isomaltotriose is linked to BMA2126 [msmX]/BMAA1077 [msmX] (relation type not given)
- Mannitol/D-Sorbitol is linked to the complex of BMA0337 [malK]/BMA2126 [msmX]/BMAA1077 [msmX] + BMA0334 [smoF] + BMA0333 [smoE] (relation type not given)
- D-Methionine is linked to the complex of metN/BMAA1439 [metN] + metI/BMAA1438 [metI] + metQ-1 group (metQ-1, metQ-2, BMAA1441 [metQ], BMAA1501 [metQ]) (relation type not given)
- Urea is linked to the complex of BMA2180 [urtE] + BMA2179 [urtD] + BMA2178 [urtC] + BMA2177 [urtB] + BMA2176 [urtA] (relation type not given)
- Sucrose/Maltose/alpha,alpha-Trehalose is linked to BMA2126 [msmX]/BMAA1077 [msmX] (relation type not given)
- Oligopeptide is linked to the complex of BMAA0354.1 [oppF] + oppD + oppC + oppB + oppA (relation type not given)
- Dipeptide/Heme/5-Aminolevulinate is linked to the complex of dppF + dppD + dppB + dppA/BMA0091 [dppA] (relation type not given)
- alpha,alpha-Trehalose/Maltose is linked to BMA0337 [malK] (relation type not given)
- Glutathione is linked to the complex of BMAA0974 [gsiA] + BMAA0977 [gsiD] + BMAA0976 [gsiC] + BMAA0975 [gsiB] (relation type not given)
- Cellobiose is linked to BMA2126 [msmX]/BMAA1077 [msmX] (relation type not given)
- alpha-1,5-L-Arabinobiose/alpha-1,5-L-Arabinotriose/alpha-1,5-L-Arabinotetraose is linked to BMA2126 [msmX]/BMAA1077 [msmX] (relation type not given)
- Chitobiose is linked to BMA2126 [msmX]/BMAA1077 [msmX] (relation type not given)
- Phospholipid is linked to the complex of BMA0065 [mlaF]/BMA2726 [mlaF] + BMA0066 [mlaE]/BMA2725 [mlaE] + BMAA2076 [mlaC] + BMA0064 [mlaD]/BMA2724 [mlaD] + BMA2721 [mlaB] (relation type not given)
- Fe(III)hydroxamate is linked to the complex of BMA1185 [fhuD] + BMA1187 [fhuB] + BMA1188 [fhuC] (relation type not given)
- D-Glucose/D-Mannose is linked to the complex of BMA2126 [msmX]/BMAA1077 [msmX] + BMA2127 [gtsC] + malE (relation type not given)
- L-Arabinose is linked to the complex of araG + araH + araF (relation type not given)
- AI-2/D-Ribose/D-Xylose is linked to the complex of rbsA + rbsC/BMAA1178.1 [rbsC]/BMAA1179 [rbsC] + rbsB/BMAA0637 [rbsB] (relation type not given)
- Xylitol is linked to the complex of BMAA1814 [xltA] + BMAA1813 [xltB] + BMAA1812 [xltC] (relation type not given)
- sn-Glycerol 3-phosphate is linked to the complex of ugpC + ugpE + ugpB (relation type not given)

## Genes
- sbp (BMA1209): sulfate ABC transporter, periplasmic sulfate-binding protein [K23163]
- cysW (BMA1207): sulfate ABC transporter, permease protein [K02047]
- cysA (BMA1206): sulfate ABC transporter, ATP-binding protein [K02045; EC 7.3.2.3]
- tauA (BMAA1582): taurine ABC transporter, periplasmic taurine-binding protein [K15551]
- tauC (BMAA1580): taurine ABC transporter, permease protein [K15552]
- tauB (BMAA1581): taurine ABC transporter, ATP-binding protein [K10831; EC 7.6.2.7]
- BMA2680: conserved hypothetical protein [K15553]
- BMAA1303: aliphatic compound ABC transporter, periplasmic substrate-binding protein [K15553]
- ssuC (BMA1238): aliphatic sulfonate ABC transporter, permease protein [K15554]
- BMA2678: ABC transporter, permease protein [K15554]
- ssuB (BMA1237): aliphatic sulfonate ABC transporter, ATP-binding protein [K15555; EC 7.6.2.14]
- BMA2679: ABC transporter, ATP-binding protein [K15555; EC 7.6.2.14]
- modA (BMAA0299): molybdenum ABC transporter, periplasmic molybdate-binding protein [K02020]
- modB (BMAA0298): molybdenum ABC transporter, permease protein [K02018]
- modC (BMAA0297): molybdenum ABC transporter, ATP-binding protein [K02017; EC 7.3.2.5]
- BMA1777: iron compound ABC transporter, periplasmic iron-compound-binding protein, putative [K02012]
- BMAA1128: ABC transporter, periplasmic substrate-binding protein [K02012]
- BMA1778: iron compound ABC transporter, permease protein, putative [K02011]
- BMA1779: iron compound ABC transporter, ATP-binding protein, putative [K02010; EC 7.2.2.7]
- BMAA1130: ABC transporter, ATP-binding protein [K02010; EC 7.2.2.7]
- potF (BMA1301): putrescine ABC transporter, periplasmic putrescine-binding protein [K11073]
- potI (BMA1298): putrescine ABC transporter, permease protein [K11074]
- potG (BMA1300): putrescine ABC transporter, ATP-binding protein [K11076; EC 7.6.2.16]
- BMAA0855: ABC transporter, periplasmic substrate-binding protein [K11081]
- BMAA0858: ABC transporter, permease protein [K11082]
- BMAA0857: ABC transporter, permease protein [K11083]
- BMAA0856: ABC transporter, ATP-binding protein [K11084]
- BMAA0480: ABC transporter, periplasmic glycine/betaine-binding protein [K02002]
- BMAA0485: putative ABC transporter, periplasmic glycine/betaine-binding protein [K02002]
- BMAA0490: ABC transporter, periplasmic glycine/betaine-binding protein [K02002]
- BMAA0567: glycine betaine/L-proline ABC transporter, periplasmic glycine betaine/L-proline-binding protein [K02002]
- BMAA0565: putative glycine betaine/L-proline ABC transporter, permease protein [K02001]
- proV (BMAA0564): glycine betaine/L-proline ABC transporter, ATP-binding protein [K02000; EC 7.6.2.9]
- BMA1138: ABC transporter, periplasmic glycine/betaine-binding protein, putative [K05845]
- BMA1139: ABC transporter, permease protein [K05846]
- BMA1141: ABC transporter, permease protein [K05846]
- BMA1140: ABC transporter, ATP-binding protein [K05847; EC 7.6.2.9]
- BMA0337: maltose/mannitol ABC transporter, ATP-binding protein, putative [K10111; EC 7.5.2.-]
- BMA2126: maltose ABC transporter, ATP-binding protein, putative [K10112; EC 7.5.2.-]
- BMAA1077: putative sugar ABC transporter, ATP-binding protein [K10112; EC 7.5.2.-]
- BMA0333: maltose/mannitol ABC transporter, periplasmic maltose/mannitol-binding protein, putative [K10227]
- BMA0334: maltose/mannitol ABC transporter, permease protein, putative [K10228]
- BMAA2076: conserved hypothetical protein [K07323]
- BMA0064: ABC transporter, periplasmic substrate-binding protein [K02067]
- BMA2724: ABC transporter, periplasmic substrate-binding protein [K02067]
- BMA0066: ABC transporter, permease protein [K02066]
- BMA2725: ABC transporter, permease protein [K02066]
- BMA2721: conserved hypothetical protein [K07122]
- BMA0065: ABC transporter, ATP-binding protein [K02065]
- BMA2726: ABC transporter, ATP-binding protein [K02065]
- malE (BMA2129): maltose ABC transporter, periplasmic maltose-binding protein [K17315]
- BMA2127: maltose ABC transporter, permease protein, putative [K17317]
- rbsB (BMA1198): ribose ABC transporter, periplasmic ribose-binding protein [K10439]
- BMAA0637: sugar ABC transporter, periplasmic sugar-binding protein [K10439]
- rbsC (BMA1196): ribose ABC transporter, permease protein [K10440]
- BMAA1178.1: ribose transport system permease protein RbsC, internal deletion [K10440]
- BMAA1179: putative branched-chain amino acid ABC transporter, permease protein [K10440]
- rbsA (BMA1197): ribose ABC transporter, ATP-binding protein [K10441; EC 7.5.2.7]
- araF (BMA2486): L-arabinose ABC transporter, periplasmic L-arabinose-binding protein [K10537]
- araH (BMA2484): L-arabinose ABC transporter, permease protein [K10538]
- araG (BMA2485): L-arabinose ABC transporter, ATP-binding protein [K10539; EC 7.5.2.12]
- BMAA1812: putative sugar ABC transporter, periplasmic sugar-binding protein [K17205]
- BMAA1813: sugar ABC transporter, permease protein [K17206]
- BMAA1814: sugar ABC transporter, ATP-binding protein [K17207]
- ugpB (BMA2744): glycerol-3-phosphate ABC transporter, periplasmic glycerol-3-phosphate-binding protein [K05813]
- ugpE (BMA2742): glycerol-3-phosphate ABC transporter, permease protein [K05815]
- ugpC (BMA2741): glycerol-3-phosphate ABC transporter, ATP-binding protein [K05816; EC 7.6.2.10]
- pstS (BMA0780): phosphate ABC transporter, periplasmic phosphate-binding protein [K02040]
- pstC (BMA0781): phosphate ABC transporter, permease protein [K02037]
- pstB (BMA0783): phosphate ABC transporter, ATP-binding protein [K02036; EC 7.3.2.1]
- phnE (BMA2409): phosphonates ABC transporter, permease protein [K02042]
- phnC (BMA2407): phosphonates ABC transporter, ATP-binding protein [K02041; EC 7.3.2.2]
- BMA0598: amino acid ABC transporter, periplasmic amino acid-binding protein [K10013]
- BMA2972: lysine-arginine-ornithine-binding periplasmic protein [K10013]
- BMAA1496: amino acid ABC transporter, periplasmic amino acid-binding protein [K10013]
- BMA0588: arginine/ornithine ABC transporter, permease protein, putative [K10015]
- BMA0745: amino acid ABC transporter, permease protein [K10015]
- hisM (BMAA1239): histidine ABC transporter, permease protein [K10015]
- hisQ (BMAA1240): histidine ABC transporter, permease protein [K10016]
- BMA0589: arginine/ornithine ABC transporter, ATP-binding protein, putative [K10017; EC 7.4.2.1]
- BMA0744: amino acid ABC transporter, ATP-binding protein [K10017; EC 7.4.2.1]
- hisP (BMAA1238): histidine ABC transporter, ATP-binding protein [K10017; EC 7.4.2.1]
- BMA0747: amino acid ABC transporter, periplasmic amino acid-binding protein [K10014]
- glnH (BMAA2098): glutamine ABC transporter, periplasmic glutamine-binding protein [K10036]
- glnP (BMAA2097): glutamine ABC transporter, permease protein [K10037]
- glnQ (BMAA2096): glutamine ABC transporter, ATP-binding protein [K10038; EC 7.4.2.1]
- gltK (BMA2435): glutamate/aspartate ABC transporter, permease protein [K10002]
- gltL (BMA2434): glutamate/aspartate ABC transporter, ATP-binding protein [K10004; EC 7.4.2.1]
- BMA1254: amino acid ABC transporter, periplasmic amino acid-binding protein [K02424]
- BMA2134: amino acid ABC transporter, periplasmic amino acid-binding protein [K02424]
- BMA1255: amino acid ABC transporter, permease protein [K10009]
- BMA2135: amino acid ABC transporter, permease protein, His/Glu/Gln/Arg/opine family [K10009]
- BMA2136: amino acid ABC transporter, ATP-binding protein [K10010; EC 7.4.2.1]
- BMA0572: amino acid ABC transporter, periplasmic amino acid-binding protein, putative [K01999]
- BMA1153: amino acid ABC transporter, periplasmic amino acid-binding protein, putative [K01999]
- BMA1836: amino acid-binding protein, putative [K01999]
- BMA2665: branched-chain amino acid ABC transporter, periplasmic amino acid-binding protein, putative [K01999]
- BMA2901: amino acid ABC transporter, periplasmic amino acid-binding protein, putative [K01999]
- BMA2936: branched-chain amino acid ABC transporter, periplasmic branched-chain amino acid-binding protein [K01999]
- BMA2940: branched-chain amino acid ABC transporter, periplasmic amino acid-binding protein [K01999]
- BMA2966: amino acid ABC transporter, periplasmic amino acid-binding protein, putative [K01999]
- BMAA0660: putative amino acid ABC transporter, periplasmic amino acid-binding protein [K01999]
- BMA0907: branched-chain amino acid ABC transporter, permease protein, putative [K01997]
- BMA2666: branched-chain amino acid ABC transporter, permease protein, putative [K01997]
- BMA2937: branched-chain amino acid ABC transporter, permease protein [K01997]
- BMA2941: branched-chain amino acid ABC transporter, permease protein [K01997]
- BMA0908: branched-chain amino acid ABC transporter, permease/ATP binding protein, putative [K01995, K01998]
- BMA1972: branched-chain amino acid ABC transporter, permease protein [K01998]
- BMA2942: branched-chain amino acid ABC tranpsorter, permease/ATP-binding protein [K01995, K01998]
- BMA2668: branched-chain amino acid ABC transporter, ATP-binding protein [K01995]
- BMA2934: branched-chain amino acid ABC transporter, ATP-binding protein [K01995]
- BMA0909: branched-chain amino acid ABC transporter, ATP-binding protein, putative [K01996]
- BMA1970: branched-chain amino acid ABC transporter, ATP-binding protein [K01996]
- BMA2669: branched-chain amino acid ABC transporter, ATP-binding protein, putative [K01996]
- BMA2943: branched-chain amino acid ABC transporter, ATP-binding protein [K01996]
- metQ-1 (BMA0412): D-methionine ABC transporter, periplasmic D-methionine-binding protein [K02073]
- metQ-2 (BMA3183): D-methionine ABC transporter, periplasmic D-methionine-binding protein [K02073]
- BMAA1441: putative D-methionine-binding lipoprotein metQ [K02073]
- BMAA1501: D-methionine-binding lipoprotein metQ [K02073]
- metI (BMA0413): D-methionine ABC transporter, permease protein [K02072]
- BMAA1438: ABC transporter, permease protein [K02072]
- metN (BMA0414): D-methionine ABC transporter, ATP-binding protein [K02071]
- BMAA1439: ABC transporter, ATP-binding protein [K02071]
- BMA2176: branched-chain amino acid ABC transporter, periplasmic branched-chain amino acid-binding protein, putative [K11959]
- BMA2177: branched-chain amino acid ABC transporter, permease protein, putative [K11960]
- BMA2178: branched-chain ABC transporter, permease protein, putative [K11961]
- BMA2179: branched-chain amino acid ABC tranpsorter, ATP binding protein, putative [K11962]
- BMA2180: branched-chain amino acid ABC transporter, ATP-binding protein, putative [K11963]
- oppA (BMAA0351): oligopeptide ABC transporter, periplasmic oligopeptide-binding protein [K15580]
- oppB (BMAA0352): oligopeptide ABC transporter, permease protein [K15581]
- oppC (BMAA0353): oligopeptide ABC transporter, permease protein [K15582]
- oppD (BMAA0354): oligopeptide ABC transporter, ATP-binding protein [K15583]
- BMAA0354.1: hypothetical protein [K10823]
- BMA0091: peptide ABC transporter, periplasmic peptide-binding protein [K12368]
- dppA (BMA3301): dipeptide ABC transporter, periplasmic didpeptide-binding protein [K12368]
- dppB (BMA3302): dipeptide ABC transporter, permease protein [K12369]
- dppD (BMA3304): peptide ABC transporter, ATP-binding protein [K12371]
- dppF (BMA3305): dipeptide ABC transporter, ATP-binding protein [K12372]
- BMAA0975: putative dipeptide ABC transporter periplasmic dipeptide-binding protein [K13889]
- BMAA0976: putative dipeptide ABC transporter, permease protein [K13890]
- BMAA0977: putative dipeptide ABC transporter, permease protein [K13891]
- BMAA0974: putative dipeptide ABC transporter, ATP-binding protein [K13892]
- BMA1607: ABC transporter, periplasmic substrate-binding protein [K13893]
- BMA1605: ABC transporter, permease protein [K13895]
- BMA1604: ABC transporter, ATP-binding protein [K13896]
- BMA1185: iron compound ABC transporter, periplasmic iron-compound-binding protein [K23227]
- BMA1187: iron compound ABC transporter, permease protein [K23228]
- BMA1188: iron compound ABC transporter, ATP-binding protein [K10829; EC 7.2.2.16]
- BMA2305: capsular polysaccharide export inner-membrane protein [K09688]
- BMA2304: capsule polysaccharide ABC transporter, ATP-binding protein [K09689; EC 7.6.2.12]
- BMA1986: polysaccharide ABC transporter, permease protein, putative [K09690]
- BMA1985: polysaccharide ABC transporter, ATP-binding protein [K09691; EC 7.5.2.14]
- nodJ (BMA1219): ABC transporter, permease NodJ [K09694]
- nodI (BMA1218): nodulation ABC transporter NodI [K09695]
- BMA1696: lipoprotein releasing system transmembrane protein, putative [K09808]
- BMA1695: ABC transporter, ATP-binding protein [K09810; EC 7.6.2.-]
- BMA0671: permease, putative [K07091]
- BMA0670: membrane protein, putative [K11720]
- BMA3107: ABC transporter, ATP-binding protein [K06861; EC 7.5.2.5]
- BMA0992: copper ABC transporter, permease protein NosY, putative [K19341]
- nosF (BMA0993): copper ABC transporter, ATP-binding protein [K19340]
- BMA1912: ABC transporter, permease/ATP-binding protein [K11085; EC 7.5.2.6]
- BMA2821: toxin secretion ABC transporter, ATP-binding protein, putative [K13409]
- BMAA1000: ABC transporter, permease/ATP-binding protein [K13409]
- BMA0204: ABC transporter, ATP-binding/permease protein [K24821]
- BMA1183: cyclic peptide ABC transporter, ATP-binding protein [K06160]
- BMA2731: ABC transporter, ATP-binding protein [K02471]

## Compounds on the reference map, across all species
Orthophosphate; L-Glutamate; D-Glucose; Heme; Manganese; Glycine; Zinc cation; L-Alanine; L-Lysine; L-Aspartate; Glutathione; Sulfate; L-Arginine; L-Glutamine; L-Serine; Copper; L-Ornithine; L-Phenylalanine; Urea; Nitrite; Sucrose; sn-Glycerol 3-phosphate; D-Fructose; Oligopeptide; Dipeptide; Choline; Glycerol; Biotin; D-Ribose; L-Leucine; Putrescine; L-Histidine; myo-Inositol; N-Acetyl-D-glucosamine; L-Proline; L-Amino acid; D-Mannose; Cobalt ion; D-Xylose; L-Valine; Cellobiose; L-Threonine; Maltose; Adenosine; Lactose; Nitrate; Taurine; Riboflavin; L-Arabinose; HCO3-; Nickel; Inosine; Uridine; Spermidine; Thiosulfate; Deoxyguanosine; D-Galacturonate; Lipopolysaccharide; Thiamine; Xylitol; Guanosine; Mannitol; L-Isoleucine; 5-Aminolevulinate; Pectate; Cytidine; Carnitine; L-Cystine; Raffinose; Erythritol; Deoxyuridine; Deoxyadenosine; Betaine; D-Sorbitol; D-Methionine; Phospholipid; Deoxycytidine; Choline sulfate; Cyclomaltodextrin; alpha,alpha-Trehalose; Orthophosphoric monoester; Hydroxyproline; Inositol 1-phosphate; 4-Trimethylammoniobutanoate; 4-Amino-5-hydroxymethyl-2-methylpyrimidine; Sodium cation; Cyanate; D-Allose; Phthalate; Xylobiose; Bacitracin; Chitobiose; Nopaline; D-Rhamnose; Xanthosine; Lipoprotein; Maltotriose; Maltodextrin; Oleandomycin; Isomaltotriose; Digalacturonate; 2-Aminoethylphosphonate; Galactose oligosaccharide; Methyl beta-D-galactoside; (E)-4-(Trimethylammonio)but-2-enoate; Octopine; Ciprofloxacin; Melibiose; Deoxyinosine; Vitamin B12; Fe(III)hydroxamate; Fe(III)dicitrate; Fe-enterobactin; Molybdate; Norfloxacin; Capsular polysaccharide; Lipo-oligosaccharide; Teichoic acid; Hemine; Sparfloxacin; Moxifloxacin; Polymyxin B; Colistin sulfate; Fe2+; Fe3+; Alkanesulfonate; Coelichelin; AI-2; Mannopine; Nickel(2+); N-Formyl-4-amino-5-aminomethyl-2-methylpyrimidine; alpha-1,5-L-Arabinobiose; alpha-1,5-L-Arabinotriose; alpha-1,5-L-Arabinotetraose; Aldotetraouronic acid; Tungstate; D-Galactofuranose; S-Methyl-L-cysteine; Maltotetraose
